Tryptophan metabolism in an organism or community that the file does not name
Subsystem of gapfilled_cpd11463_c0 (C-CoMP-STC/GEM-mit1002), a genome-scale metabolic model of an organism or community that the file does not name. It holds 5 reactions and 3 genes.
The model file names no subsystems; reactions are grouped by the subsystem or pathway that their identifiers have in BiGG, VMH, KEGG or MetaCyc, so a group may be only a fragment of its pathway.

reaction | equation | compartment | EC | gene rule | PMID
3-Hydroxy-L-kynurenine hydrolase | H2O + 3-Hydroxy-L-kynurenine => L-Alanine + H+ + 3-Hydroxyanthranilate | cytosol | 3.7.1.3 | 1609 | -
L-Kynurenine hydrolase | H2O + L-Kynurenine <=> L-Alanine + H+ + Anthranilate | cytosol | 3.7.1.3 | 1609 | -
Indole-3-acetamide amidohydrolase | H2O + Indole-3-acetamide => NH3 + Indoleacetate | cytosol | 3.5.1.4 | 3639 | -
L-tryptophan:oxygen 2,3-oxidoreductase (decyclizing) | O2 + L-Tryptophan => N-Formylkynurenine | cytosol | 1.13.11.11, 1.13.11.52 | 1122 | -
rxn02989 | 2-Amino-3-carboxymuconate semialdehyde => H2O + Quinolinate | cytosol | - | - | -

Genes: 1609, 3639, 1122